Path2Models BMID000000142473: Xylene degradation
Organism: Amycolatopsis mediterranei S699
13 reactions and 9 genes.
The model assigns no subsystems; reactions are grouped by the KEGG pathway of their KEGG reaction, so a group may be only a fragment of its pathway. Arrows are two-way because the pipeline did not curate directions.

1. R02601, EC 4.2.1.-, 4.2.1.80
   H2O + 2-Hydroxy-2,4-pentadienoate <-> 4-hydroxy-2-oxopentanoate  (intracellular)
   Genes: AMES_8492

2. 4-hydroxy-2-oxopentanoate pyruvate-lyase (acetaldehyde-forming), EC 4.1.3.39
   pyruvate + acetaldehyde <-> 4-hydroxy-2-oxopentanoate  (intracellular)
   Genes: AMES_4170

3. acetaldehyde:NAD+ oxidoreductase (CoA-acetylating), EC 1.2.1.10
   H(+) + NADH(2-) + acetyl-CoA(4-) <-> CoA + acetaldehyde + NAD(+)  (intracellular)
   Genes: AMES_4169

4. 4-Methylbenzyl alcohol:NAD+ oxidoreductase, EC 1.1.1.90
   H(+) + NADH(2-) + p-tolualdehyde <-> 4-methylbenzyl alcohol + NAD(+)  (intracellular)
   Genes: AMES_3235

5. R05347, EC 1.1.1.90
   H(+) + NADH(2-) + m-tolualdehyde <-> 3-methylbenzyl alcohol + NAD(+)  (intracellular)
   Genes: AMES_3235

6. R05348, EC 1.1.1.90
   H(+) + NADH(2-) + o-tolualdehyde <-> 2-Methylbenzyl alcohol + NAD(+)  (intracellular)
   Genes: AMES_3235

7. R05247, EC 1.13.11.-, 1.14.12.-
   H(+) + NADH(2-) + dioxygen + p-cumate <-> cis-5,6-dihydroxy-4-isopropylcyclohexa-1,3-dienecarboxylate + NAD(+)  (intracellular)
   Genes: AMES_4329 or AMES_7450 or AMES_7875

8. R05664, EC 1.2.1.28, 1.2.1.7
   H2O + m-tolualdehyde + NADP(+) <-> H(+) + H(+) + m-toluate + NADPH  (intracellular)
   Genes: AMES_6469

9. R05663, EC 1.2.1.28, 1.2.1.7
   H2O + NADP(+) + o-tolualdehyde <-> H(+) + H(+) + NADPH + o-toluate  (intracellular)
   Genes: AMES_6469

10. p-Methylbenzaldehyde:NADP+ oxidoreductase, EC 1.2.1.28, 1.2.1.7
   H2O + p-tolualdehyde + NADP(+) <-> H(+) + H(+) + p-toluate + NADPH  (intracellular)
   Genes: AMES_6469

11. R05297, EC 4.2.1.132, 4.2.1.80
   2-Hydroxy-cis-hex-2,4-dienoate + H2O <-> 4-hydroxy-2-oxohexanoate  (intracellular)
   Genes: AMES_8492

12. R05298, EC 4.1.3.-, 4.1.3.39
   pyruvate + propanal <-> 4-hydroxy-2-oxohexanoate  (intracellular)
   Genes: AMES_4170

13. 2-Hydroxy-5-methyl-cis,cis-muconate 2-Oxo-5-methyl-cis-muconate isomerase, EC 5.3.2.-
   2-Hydroxy-5-methyl-cis,cis-muconate <-> 5-methyl-2-oxo-3-hexene-1,6-dioate  (intracellular)
   Genes: AMES_8723

Genes: AMES_4170, AMES_8492, AMES_4169, AMES_6469, AMES_3235, AMES_4329, AMES_7450, AMES_7875, AMES_8723